Path2Models BMID000000140539: Polycyclic aromatic hydrocarbon degradation
Organism: Weissella koreensis (strain KACC 15510)
4 reactions and 1 gene.
The model assigns no subsystems; reactions are grouped by the KEGG pathway of their KEGG reaction, so a group may be only a fragment of its pathway. Arrows are two-way because the pipeline did not curate directions.

reaction | equation | compartment | EC | gene rule | PMID
MNXR59905_i: R05657 | 1-phenanthrol + CH3-R <-> L-argininium(1+) + 1-methoxyphenanthrene | intracellular | 2.1.1.- | rlmD [WKK_03445] | -
MNXR61052_i: R09180 | CH3-R + 1-Hydroxy-6-methoxypyrene <-> 1,6-Dimethoxypyrene + L-argininium(1+) | intracellular | 2.1.1.- | rlmD [WKK_03445] | -
MNXR18659_i: R09177 | H(+) + S-adenosyl-L-homocysteine + 1-Methoxypyrene <-> S-adenosyl-L-methionine + 1-Hydroxypyrene | intracellular | 2.1.1.- | rlmD [WKK_03445] | -
MNXR4119_i: Protocatechuate:oxygen 3,4-oxidoreductase (decyclizing) | 2 H(+) + 3-carboxy-cis,cis-muconate(3-) <-> 3,4-dihydroxybenzoate + dioxygen | intracellular | 1.13.11.3 | - | -